Squalene and cholesterol synthesis in Enterococcus faecalis SS 7
Subsystem of AGORA2 Enterococcus faecalis SS 7, a genome-scale metabolic model of Enterococcus faecalis SS 7, version 2.01. It holds 5 reactions and 5 genes.

- CoA + H+ + Hydroxymethylglutaryl-CoA <-> Acetoacetyl-CoA + Acetyl-CoA + H2O in the cytosol. Hydroxymethylglutaryl CoA synthase (EC 2.3.3.10), encoded by WO3_RS09955.
- ATP + (R)-mevalonate -> (R)-5-phosphonatomevalonate(3-) + ADP + H+ in the cytosol. Mevalonate Kinase (ATP) Cytosol, encoded by WO3_RS07600.
- (R)-5-phosphonatomevalonate(3-) + ATP -> (R)-5-Diphosphomevalonate + ADP in the cytosol. Phosphomevalonate Kinase, Cytosol, encoded by WO3_RS07590.
- (R)-5-Diphosphomevalonate + ATP -> ADP + CO2 + Isopentenyl diphosphate + phosphate in the cytosol. Diphosphomevalonate Decarboxylase, Cytosol, encoded by WO3_RS07595.
- Isopentenyl diphosphate <-> Dimethylallyl diphosphate in the cytosol. Isopentenyl-Diphosphate D-Isomerase (EC 5.3.3.2), encoded by WO3_RS07585.